Path2Models BMID000000142226: Aflatoxin biosynthesis
Organism: Azoarcus sp. KH32C
1 reaction and 4 genes.
The model assigns no subsystems; reactions are grouped by the KEGG pathway of their KEGG reaction, so a group may be only a fragment of its pathway. Arrows are two-way because the pipeline did not curate directions.

1. Acetyl-CoA:carbon-dioxide ligase (ADP-forming) (MNXR358_i), EC 6.4.1.2
   H(+) + malonyl-CoA(5-) + ADP + phosphate ⇌ acetyl-CoA(4-) + ATP + bicarbonate  (intracellular)
   Genes: AZKH_3106 or AZKH_3688 or AZKH_3746 or AZKH_3747